One subsystem of Path2Models BMID000000141166, a genome-scale metabolic model of Helicobacter pylori (strain SJM180): 2 reactions and 4 genes.
The model assigns no subsystems; reactions are grouped by the KEGG pathway of their KEGG reaction, so a group may be only a fragment of its pathway. Arrows are two-way because the pipeline did not curate directions.

1. D-Ribulose-5-phosphate 3-epimerase, EC 5.1.3.1
   D-xylulose 5-phosphate(2-) <=> D-ribulose 5-phosphate(2-)  (intracellular)
   Genes: HPSJM_07925 or MetaCyc_GH29_1567_MONOMER

2. UTP:alpha-D-glucose-1-phosphate uridylyltransferase, EC 2.7.7.9
   H(+) + diphosphate(3-) + UDP-D-glucose(2-) <=> H(+) + UTP (3-) + alpha-D-glucose 1-phosphate(2-)  (intracellular)
   Genes: HPSJM_03290 or MetaCyc_GH29_650_MONOMER

Genes: HPSJM_07925, MetaCyc_GH29_1567_MONOMER, HPSJM_03290, MetaCyc_GH29_650_MONOMER

Subsystem: Pentose and glucuronate interconversions